KBase model GCF_000023285.1: Cofactor and Prosthetic Group Biosynthesis
Organism: Capnocytophaga ochracea DSM 7271
4 reactions and 2 genes.
The model file names no subsystems; reactions are grouped by the subsystem or pathway that their identifiers have in BiGG, VMH, KEGG or MetaCyc, so a group may be only a fragment of its pathway.

reaction | equation | compartment | EC | gene rule | PMID
Biotin synthase | S-Adenosyl-L-methionine + S + Dethiobiotin => L-Methionine + H+ + BIOT + 5'-Deoxyadenosine | cytosol | 2.8.1.6 | bioB [COCH_RS07060] | -
thiazole phosphate synthesis | ATP + L-Tyrosine + L-Cysteine + 1-deoxy-D-xylulose5-phosphate => H2O + CO2 + PPi + AMP + L-Alanine + 2 H+ + 4-Methyl-5--2-phosphoethyl-thiazole + 4-Hydroxy-benzylalcohol | cytosol | - | COCH_RS00860 | -
4-amino-2-methyl-5-phosphomethylpyrimidine synthetase | H2O + NAD + AIR => NADH + 2 Formate + 4 H+ + 4-Amino-5-phosphomethyl-2-methylpyrimidine | cytosol | - | - | -
S-adenosylmethione:2-demethylmenaquinone methyltransferase | S-Adenosyl-L-methionine + 2-Demethylmenaquinone 8 => S-Adenosyl-homocysteine + H+ + Menaquinone 8 | cytosol | - | - | -